Glycerolipid metabolism in an organism or community that the file does not name
Subsystem of GCF_001424045 (apachecolab/GEM-Generation-Pipeline), a genome-scale metabolic model of an organism or community that the file does not name. It holds 3 reactions and 10 genes.
The model file names no subsystems; reactions are grouped by the subsystem or pathway that their identifiers have in BiGG, VMH, KEGG or MetaCyc, so a group may be only a fragment of its pathway.

1. Alcohol dehydrogenase  glycerol  NADP (ALCD19y), EC 1.1.1.2, 1.1.1.21, 1.1.1.372, 1.1.1.72
   D-Glyceraldehyde + H+ + Nicotinamide adenine dinucleotide phosphate - reduced ⇌ Glycerol + Nicotinamide adenine dinucleotide phosphate  (cytosol)
   Genes: WP_062594349.1 or WP_062595701.1 or WP_082477013.1
   Rhea 23592, 23593; KEGG R01041; MetaNetX MNXR95711

2. Dihydroxyacetone kinase (DHAK), EC 2.7.1.29
   ATP + Dihydroxyacetone → ADP + Dihydroxyacetone phosphate + H+  (cytosol)
   Genes: WP_062591845.1 or WP_062596993.1
   Rhea 15773, 15774; KEGG R01011; MetaNetX MNXR97361

3. D-Glyceraldehyde dehydrogenase (GLYALDDr), EC 1.2.1.3
   D-Glyceraldehyde + H2O + Nicotinamide adenine dinucleotide → (R)-Glycerate + 2 H+ + Nicotinamide adenine dinucleotide - reduced  (cytosol)
   Genes: WP_062592232.1 or WP_062594398.1 or WP_062597026.1 or WP_062597255.1 or WP_062597298.1
   Rhea 30783, 30784; KEGG R01752; MetaNetX MNXR100310